Xenobiotic tolerance in an organism or community that the file does not name
Subsystem of SRR9274659.asm1 (Gibbons-Lab/2021_microbiome_course_data), a genome-scale metabolic model of an organism or community that the file does not name. It holds 11 reactions and 3 genes.
The model file names no subsystems; reactions are grouped by the subsystem or pathway that their identifiers have in BiGG, VMH, KEGG or MetaCyc, so a group may be only a fragment of its pathway.

1. TNT nitroreductase 4 Hydroxylamino 2 6 dinitrotoluene
   H+ + 2 NADPH + 2 4 6 Trinitrotoluene → 4 Hydroxylamino 2 6 dinitrotoluene + H2O + 2 NADP+  (cytosol)
   Genes: k141_44_72

2. 2 4 6 dinitrotoluene meisenheimer dihydrideTNT derived hydroxylamines condensation
   4 Hydroxylamino 2 6 dinitrotoluene + 2 4 6 trinitrotoluene Meisenheimer dihydride complex → N N bis 3 5 dinitrotolyl amine + H2O + Nitrite  (cytosol)
   Genes: none (spontaneous)

3. N N bis 3 5 dinitrotolyl  amine extrusion pump
   N N bis 3 5 dinitrotolyl amine [cytosol] + H+ [periplasm] → N N bis 3 5 dinitrotolyl amine [extracellular space] + H+ [cytosol]
   Genes: k141_24_55 and k141_9_140

4. TNT nitroreductase 4 Hydroxylamino 2 6 dinitrotoluene
   H+ + 2 NADH + 2 4 6 Trinitrotoluene → 4 Hydroxylamino 2 6 dinitrotoluene + H2O + 2 NAD+  (cytosol)
   Genes: k141_44_72

5. TNT nitroreductase 2 Hydroxylamino 4 6 dinitrotoluene
   H+ + 2 NADPH + 2 4 6 Trinitrotoluene → 2 Hydroxylamino 4 6 dinitrotoluene + H2O + 2 NADP+  (cytosol)
   Genes: k141_44_72

6. 2 4 6 dinitrotoluene meisenheimer dihydrideTNT derived hydroxylamines condensation
   2 Hydroxylamino 4 6 dinitrotoluene + 2 4 6 trinitrotoluene Meisenheimer dihydride complex → N 2 methyl 3 5 dinitrophenyl 4 methyl 3 5 dinitroaniline + H2O + Nitrite  (cytosol)
   Genes: none (spontaneous)

7. N  2 methyl 3 5 dinitrophenyl  4 methyl 3 5 dinitroaniline extrusion pump
   N 2 methyl 3 5 dinitrophenyl 4 methyl 3 5 dinitroaniline [cytosol] + H+ [periplasm] → N 2 methyl 3 5 dinitrophenyl 4 methyl 3 5 dinitroaniline [extracellular space] + H+ [cytosol]
   Genes: k141_24_55 and k141_9_140

8. TNT nitroreductase 2 Hydroxylamino 4 6 dinitrotoluene
   H+ + 2 NADH + 2 4 6 Trinitrotoluene → 2 Hydroxylamino 4 6 dinitrotoluene + H2O + 2 NAD+  (cytosol)
   Genes: k141_44_72

9. TNT nitroreductase Meisenheimer monohydride complex forming
   H+ + NADPH + 2 2 4 6 Trinitrotoluene → NADP+ + 2 2 4 6 Trinitrotoluene Meisenheimer monohydride complex  (cytosol)

10. TNT nitroreductase Meisenheimer dihydride complex forming
   H+ + NADPH + 2 2 4 6 Trinitrotoluene Meisenheimer monohydride complex → NADP+ + 2 2 4 6 trinitrotoluene Meisenheimer dihydride complex  (cytosol)

11. 2 4 6 trinitrotoluene extrusion pump
   H+ [periplasm] + 2 4 6 Trinitrotoluene [cytosol] → H+ [cytosol] + 2 4 6 Trinitrotoluene [extracellular space]
   Genes: k141_24_55 and k141_9_140